Histidine metabolism in Acinetobacter calcoaceticus ANC 3811
Subsystem of AGORA2 Acinetobacter calcoaceticus ANC 3811, a genome-scale metabolic model of Acinetobacter calcoaceticus ANC 3811, version 2.01. It holds 19 reactions and 29 genes.

1. ATP phosphoribosyltransferase, EC 2.4.2.17
   ATP + 5-Phospho-alpha-D-ribose 1-diphosphate → Diphosphate + 1-(5-Phosphoribosyl)-ATP  (cytosol)
   Genes: 1217690.3.1964_2.peg or 1217690.3.2431_1.peg
   MetaNetX MNXR68424

2. phosphoribosyl-ATP pyrophosphatase, EC 3.6.1.31
   H2O + 1-(5-Phosphoribosyl)-ATP → H+ + Diphosphate + 1-(5-Phosphoribosyl)-AMP  (cytosol)
   Genes: 1217690.3.2713_5_4.peg
   MetaNetX MNXR4426

3. phosphoribosyl-AMP cyclohydrolase, EC 3.5.4.19
   H2O + 1-(5-Phosphoribosyl)-AMP → 1-(5-Phosphoribosyl)-5-[(5-phosphoribosylamino)methylideneamino]imidazole-4-carboxamide  (cytosol)
   Genes: 1217690.3.2713_5_4.peg
   MetaNetX MNXR4424

4. 1-(5-phosphoribosyl)-5-[(5-phosphoribosylamino)methylideneamino)imidazole-4-carboxamide isomerase, EC 5.3.1.16
   1-(5-Phosphoribosyl)-5-[(5-phosphoribosylamino)methylideneamino]imidazole-4-carboxamide ⇌ 5-[(5-phospho-1-deoxyribulos-1-ylamino)methylideneamino]-1-(5-phosphoribosyl)imidazole-4-carboxamide  (cytosol)
   Genes: 1217690.3.3309_6.peg
   MetaNetX MNXR4439

5. Imidazole-glycerol-3-phosphate synthase, EC 2.4.2.-
   L-glutamine + 5-[(5-phospho-1-deoxyribulos-1-ylamino)methylideneamino]-1-(5-phosphoribosyl)imidazole-4-carboxamide → 5-Amino-1-(5-Phospho-D-ribosyl)imidazole-4-carboxamide + D-erythro-1-(Imidazol-4-yl)glycerol 3-phosphate + L-glutamate + H+  (cytosol)
   Genes: 1217690.3.3312_7.peg
   MetaNetX MNXR31741

6. imidazoleglycerol-phosphate dehydratase, EC 4.2.1.19
   D-erythro-1-(Imidazol-4-yl)glycerol 3-phosphate → H2O + 3-(Imidazol-4-yl)-2-oxopropyl phosphate  (cytosol)
   Genes: 1217690.3.3313_8.peg
   MetaNetX MNXR3090

7. Histidinol-phosphate aminotransferase (EC 2.6.1.9)
   2-Oxoglutarate + L-Histidinol phosphate ⇌ L-glutamate + 3-(Imidazol-4-yl)-2-oxopropyl phosphate  (cytosol)
   Genes: 1217690.3.2429_9.peg
   MetaNetX MNXR31722

8. histidinol-phosphatase, EC 3.1.3.15
   H2O + L-Histidinol phosphate → L-Histidinol + phosphate  (cytosol)
   MetaNetX MNXR2969

9. histidinol dehydrogenase, EC 1.1.1.23
   H2O + L-Histidinol + 2 NAD+ → 3 H+ + L-histidine + 2 NADH  (cytosol)
   Genes: 1217690.3.2430_15.peg
   MetaNetX MNXR2968

10. Histidase, EC 4.3.1.3
   L-histidine → Ammonium + Urocanate  (cytosol)
   Genes: F935_RS15785 or WP_016139794.1
   MetaNetX MNXR83116

11. Urocanase, EC 4.2.1.49
   H2O + Urocanate → 4-Imidazolone-5-propanoate  (cytosol)
   Genes: F935_RS15780 or WP_004640122.1
   KEGG R02914; MetaNetX MNXR105150

12. Imidazolonepropionase, EC 3.5.2.7
   4-Imidazolone-5-propanoate + H2O → N-Formimidoyl-L-glutamate + H+  (cytosol)
   Genes: WP_016139796.1 or F935_RS15795
   Rhea 23663; KEGG R02288; MetaNetX MNXR100896

13. formimidoylglutamase, EC 3.5.3.8
   N-Formimidoyl-L-glutamate + H2O + H+ → Formamide + L-glutamate  (cytosol)
   Genes: F935_RS15800 or F935_RS03745
   MetaNetX MNXR33152

14. Histidine Decarboxylase, EC 4.1.1.22, 4.1.1.28
   H+ + L-histidine → CO2 + Histamine  (cytosol)
   Genes: WP_016139756.1 or F935_RS15560
   Rhea 20843; KEGG R01167; MetaNetX MNXR100581

15. L-histidinol:NAD+ oxidoreductase
   L-Histidinol + NAD+ ⇌ H+ + L-Histidinal + NADH  (cytosol)
   Genes: (WP_005043028.1 or F935_RS12150) or (WP_005043028.1 or F935_RS12150)
   MetaNetX MNXR58251

16. L-histidinal:NAD+ oxidoreductase
   H2O + L-Histidinal + NAD+ → 2 H+ + L-histidine + NADH  (cytosol)
   Genes: (WP_005043028.1 or F935_RS12150) or (WP_005043028.1 or F935_RS12150)
   MetaNetX MNXR59227

17. Imidazole Acetaldeyde Dehydrogenase, EC 1.2.1.3
   H2O + imidazole-4-acetaldehyde + NAD+ → 2 H+ + imidazol-4-ylacetate + NADH  (cytosol)
   Genes: F935_RS09900 or F935_RS10730 or WP_016137758.1 or F935_RS04175 or F935_RS02380 or F935_RS10035
   Rhea 31062; KEGG R04065; MetaNetX MNXR95745

18. iad[c] amidohydrolase, EC 3.5.1.4
   H2O + Indole-3-acetamide → indole-3-acetate + Ammonium  (cytosol)
   Genes: F935_RS06005
   MetaNetX MNXR81679

19. N-Formyl-L-aspartate amidohydrolase
   H2O + N-Formyl-L-aspartate ⇌ L-aspartate + Formate  (cytosol)
   Genes: F935_RS15710 or WP_035366354.1